Nucleotide salvage pathway in an organism or community that the file does not name
Subsystem of Vibrionaceae_NWS_MAG_00017_testmultiplegenomes (TheMEMOLab/SalmonMicrobialGenomeAtlas_SMGA), a genome-scale metabolic model of an organism or community that the file does not name. It holds 4 reactions and 4 genes.

1. Adenine Phosphoribosyltransferase, EC 2.4.2.7, 2.4.2.8
   Adenine + 5-Phospho-alpha-D-ribose 1-diphosphate → AMP + Diphosphate  (cytosol)
   Genes: Vibrionaceae_NWS_MAG_00017__testmultiplegenomes.RAST.CDS.2227

2. Guanine Phosphoribosyltransferase, EC 2.4.2.22, 2.4.2.7, 2.4.2.8
   Guanine + 5-Phospho-alpha-D-ribose 1-diphosphate → GMP + Diphosphate  (cytosol)
   Genes: Vibrionaceae_NWS_MAG_00017__testmultiplegenomes.RAST.CDS.2617 or Vibrionaceae_NWS_MAG_00017__testmultiplegenomes.RAST.CDS.1615

3. Hypoxanthine Phosphoribosyltransferase (Hypoxanthine), EC 2.4.2.8
   Hypoxanthine + 5-Phospho-alpha-D-ribose 1-diphosphate → IMP + Diphosphate  (cytosol)
   Genes: Vibrionaceae_NWS_MAG_00017__testmultiplegenomes.RAST.CDS.2617

4. uracil phosphoribosyltransferase, EC 2.4.2.9
   5-Phospho-alpha-D-ribose 1-diphosphate + uracil → Diphosphate + UMP  (cytosol)
   Genes: Vibrionaceae_NWS_MAG_00017__testmultiplegenomes.RAST.CDS.96